One subsystem of AGORA2 Yersinia enterocolitica NFO, a genome-scale metabolic model of Yersinia enterocolitica NFO, version 2.01: 8 reactions and 22 genes.

1. 3, 4-Dihydroxyphenylethyleneglycol:NAD+ Oxidoreductase, EC 1.1.1.1
   3,4-Dihydroxymandelaldehyde + H+ + NADH <-> 3,4-Dihydroxyphenylethyleneglycol + NAD+  (cytosol)
   Genes: NFO_RS13670 or NFO_RS07385 or WP_019081518.1 or NFO_RS04075

2. 3-Maleylpyruvate cis-trans-isomerase
   Maleylpyruvate <-> 3-Fumarylpyruvate  (cytosol)
   Genes: WP_004391442.1 or WP_019081303.1

3. prephenate dehydrogenase, EC 1.3.1.12
   NAD+ + Prephenate -> 3-(4-hydroxyphenyl)pyruvate + CO2 + NADH  (cytosol)
   Genes: NFO_RS09770 or WP_019081280.1

4. 4-Hydroxyphenylpyruvate:oxygen oxidoreductase (decarboxylating)
   2 3-(4-hydroxyphenyl)pyruvate + O2 -> 2 4-hydroxyphenylacetate + 2 CO2  (cytosol)
   Genes: WP_019079896.1

5. Tyrosine Transaminase, EC 2.6.1.1, 2.6.1.5, 2.6.1.57, 2.6.1.9
   2-Oxoglutarate + L-tyrosine <-> 3-(4-hydroxyphenyl)pyruvate + L-glutamate  (cytosol)
   Genes: (NFO_RS13665 or NFO_RS06270 or NFO_RS21720 or NFO_RS01120 or NFO_RS20920) or NFO_RS08005 or (NFO_RS14225 and unknown gene)

6. PrephenateNADP+ oxidoreductase(decarboxylating), EC 1.3.1.13
   NADP+ + Prephenate -> 3-(4-hydroxyphenyl)pyruvate + CO2 + NADPH  (cytosol)
   Genes: NFO_RS09770 or WP_019081280.1

7. ATP:[protein]-L-tyrosine O-phosphotransferase (receptor-type)
   ATP + H+ + Protein tyrosine <-> Protein Tyrosine Phosphate + ADP  (cytosol)
   Genes: WP_019081640.1 or WP_019080751.1 or WP_071988907.1 or WP_019081273.1 or WP_019080625.1

8. Catechol O-Methyltransferase, EC 2.1.1.6
   S-Adenosyl-L-methionine + Tyramine -> N-methyltyraminium + S-Adenosyl-L-homocysteine + H+  (cytosol)
   Genes: NFO_RS13995

Subsystem: Tyrosine metabolism